B_longum_NCC2705 (cumbof/muODE): MUC-GLYCAN DEG
Organism: an organism or community that the file does not name
46 reactions and 6 genes.

1. Galactosylglycerol galactohydrolase (rxn00819_c0), EC 3.2.1.22
   H2O + Galactosylglycerol => Glycerol + Galactose  (cytosol)
   Genes: NC_004307_2_1398

2. 3-O-alpha-D-Galactosyl-1D-myo-inositol galactohydrolase (rxn00890_c0), EC 3.2.1.22
   H2O + Galactinol => Galactose + L-Inositol  (cytosol)
   Genes: NC_004307_2_1398

3. Epimelibiose galactohydrolase (rxn00977_c0), EC 3.2.1.22
   H2O + Epimelibiose => Galactose + D-Mannose  (cytosol)
   Genes: NC_004307_2_1398

4. glycosyl hydrolase family 35 protein (rxn01228_c0), EC 3.2.1.23
   H2O + Lactose-6-phosphate => Phosphate + LACT  (cytosol)
   Genes: NC_004307_2_670 or NC_004307_2_864 or NC_004307_2_981

5. Lactose galactohydrolase (rxn00816_c0), EC 3.2.1.108
   H2O + LACT => D-Glucose + Galactose  (cytosol)
   Genes: NC_004307_2_670 or NC_004307_2_864 or NC_004307_2_981

6. Lactose galactohydrolase (rxn15230_c0), EC 3.2.1.108
   H2O + LACT => Galactose + ALPHA-D-GLUCOSE  (cytosol)
   Genes: NC_004307_2_670 or NC_004307_2_864 or NC_004307_2_981

7. Melibiitol galactohydrolase (rxn02093_c0), EC 3.2.1.22
   H2O + Melibiitol => Galactose + Sorbitol  (cytosol)
   Genes: NC_004307_2_1398

8. D-Galactosyl-D-galactosyl-D-glucosyl-N-acylsphingosine (rxn02492_c0), EC 3.2.1.22
   H2O + D-Galactosyl-D-galactosyl-D-glucosyl-N-acylsphingosine => Galactose + LacCer  (cytosol)
   Genes: NC_004307_2_1398

9. beta-D-Galactosyl-1,4-beta-D-glucosylceramide galactohydrolase (rxn02409_c0), EC 3.2.1.23
   H2O + LacCer => beta D-Galactose + Glucocerebroside  (cytosol)
   Genes: NC_004307_2_670 or NC_004307_2_864 or NC_004307_2_981

10. beta-D-Galactosyl-1,4-beta-D-glucosylceramide galactohydrolase (rxn11567_c0), EC 3.2.1.23
   H2O + LacCer => Galactose + Glucocerebroside  (cytosol)
   Genes: NC_004307_2_670 or NC_004307_2_864 or NC_004307_2_981

11. R06099 (rxn15402_c0), EC 3.2.1.23
   H2O + LacCer => Glucocerebroside + alpha-D-Galactose  (cytosol)
   Genes: NC_004307_2_670 or NC_004307_2_864 or NC_004307_2_981

12. a-galactosidase (stachyose) (rxn02596_c0), EC 3.2.1.22
   H2O + Stachyose => Galactose + Melitose  (cytosol)
   Genes: NC_004307_2_1398

13. Raffinose galactohydrolase (rxn00818_c0), EC 3.2.1.22
   H2O + Melitose => Sucrose + Galactose  (cytosol)
   Genes: NC_004307_2_1398

14. Raffinose galactohydrolase (rxn15140_c0), EC 3.2.1.22
   H2O + Melitose => Sucrose + beta D-Galactose  (cytosol)
   Genes: NC_004307_2_1398

15. Raffinose galactohydrolase (rxn15141_c0), EC 3.2.1.22
   H2O + Melitose => Sucrose + alpha-D-Galactose  (cytosol)
   Genes: NC_004307_2_1398

16. alpha-galactosidase, putative / melibiase, putative / alpha-D-galactoside galactohydrolase, putative (rxn02822_c0), EC 3.2.1.22
   H2O + Digalactosylceramide <=> Galactose + Cerebroside  (cytosol)
   Genes: NC_004307_2_1398

17. alpha-galactosidase, putative / melibiase, putative / alpha-D-galactoside galactohydrolase, putative (rxn06701_c0), EC 3.2.1.22
   H2O + DGDG <=> Galactose + MGDG  (cytosol)
   Genes: NC_004307_2_1398

18. glycosyl hydrolase family 35 protein (rxn06751_c0), EC 3.2.1.23
   H2O + GM1 <=> Galactose + GM2  (cytosol)
   Genes: NC_004307_2_670 or NC_004307_2_864 or NC_004307_2_981

19. peptide-D-galactosyl-N-acetyl-alpha-D-galactosaminyl-L-serine D-galactosyl-N-acetyl-galactosaminohydrolase (rxn03121_c0), EC 3.2.1.97
   H2O + D-Galactosyl-3-(N-acetyl-beta-D-galactosaminyl)-L-serine => L-Serine + D-Galactosyl-3-N-acetyl-beta-D-galactosamine  (cytosol)
   Genes: NC_004307_2_1190 or NC_004307_2_514

20. 3-Ketolactose galactohydrolase (rxn03273_c0), EC 3.2.1.23
   H2O + 3-Ketolactose => beta-D-Glucose + 3-Keto-beta-D-galactose  (cytosol)
   Genes: NC_004307_2_670 or NC_004307_2_864 or NC_004307_2_981

21. Gal-beta1->3GalNAc-beta1->4Gal-beta1->4Glc-beta1->1'Cer galactohydrolase (rxn03462_c0), EC 3.2.1.23
   H2O + GA1 => Galactose + GA2  (cytosol)
   Genes: NC_004307_2_670 or NC_004307_2_864 or NC_004307_2_981

22. rxn03838 (rxn03838_c0), EC 3.2.1.22
   H2O + Manninotriose => Galactose + Melibiose  (cytosol)
   Genes: NC_004307_2_1398

23. melibiose galactohydrolase (rxn00817_c0), EC 3.2.1.22
   H2O + Melibiose => D-Glucose + Galactose  (cytosol)
   Genes: NC_004307_2_1398

24. alpha-D-galactosidase (rxn15138_c0), EC 3.2.1.22
   H2O + Melibiose => beta-D-Glucose + alpha-D-Galactose  (cytosol)
   Genes: NC_004307_2_1398

25. melibiose galactohydrolase (rxn15139_c0), EC 3.2.1.22
   H2O + Melibiose => ALPHA-D-GLUCOSE + alpha-D-Galactose  (cytosol)
   Genes: NC_004307_2_1398

26. Digalactosylceramide galactohydrolase (rxn11587_c0), EC 3.2.1.22
   H2O + Digalactosylceramide => Galactose + Cerebroside  (cytosol)
   Genes: NC_004307_2_1398

27. Digalactosyl-diacylglycerol galactohydrolase (rxn11609_c0), EC 3.2.1.22
   H2O + DGDG => Galactose + MGDG  (cytosol)
   Genes: NC_004307_2_1398

28. D-Galactosyl-N-acetyl-D-galactosaminyl-(N-acetylneuraminyl)-D- galactosyl-D-glucosylceramide galactohydrolase (rxn11612_c0), EC 3.2.1.23
   H2O + GM1 => Galactose + GM2  (cytosol)
   Genes: NC_004307_2_670 or NC_004307_2_864 or NC_004307_2_981

29. Galactosylglycerol galactohydrolase (rxn15142_c0), EC 3.2.1.22
   H2O + Galactosylglycerol => Glycerol + beta D-Galactose  (cytosol)
   Genes: NC_004307_2_1398

30. Galactosylglycerol galactohydrolase (rxn15143_c0), EC 3.2.1.22
   H2O + Galactosylglycerol => Glycerol + alpha-D-Galactose  (cytosol)
   Genes: NC_004307_2_1398

31. 1-alpha-D-Galactosyl-myo-inositol galactohydrolase (rxn15152_c0), EC 3.2.1.22
   H2O + Galactinol => L-Inositol + beta D-Galactose  (cytosol)
   Genes: NC_004307_2_1398

32. 1-alpha-D-Galactosyl-myo-inositol galactohydrolase (rxn15153_c0), EC 3.2.1.22
   H2O + Galactinol => L-Inositol + alpha-D-Galactose  (cytosol)
   Genes: NC_004307_2_1398

33. Epimelibiose galactohydrolase (rxn15179_c0), EC 3.2.1.22
   H2O + Epimelibiose => alpha-D-Galactose + ALPHA-D-MANNOSE  (cytosol)
   Genes: NC_004307_2_1398

34. Melibiitol galactohydrolase (rxn15379_c0), EC 3.2.1.22
   H2O + Melibiitol => Sorbitol + beta D-Galactose  (cytosol)
   Genes: NC_004307_2_1398

35. Melibiitol galactohydrolase (rxn15380_c0), EC 3.2.1.22
   H2O + Melibiitol => Sorbitol + alpha-D-Galactose  (cytosol)
   Genes: NC_004307_2_1398

36. R03634 (rxn15417_c0), EC 3.2.1.22
   H2O + Stachyose => Melitose + beta D-Galactose  (cytosol)
   Genes: NC_004307_2_1398

37. R03634 (rxn15418_c0), EC 3.2.1.22
   H2O + Stachyose => Melitose + alpha-D-Galactose  (cytosol)
   Genes: NC_004307_2_1398

38. Digalactosylceramide galactohydrolase (rxn15444_c0), EC 3.2.1.22
   H2O + Digalactosylceramide => beta D-Galactose + Cerebroside  (cytosol)
   Genes: NC_004307_2_1398

39. Digalactosylceramide galactohydrolase (rxn15445_c0), EC 3.2.1.22
   H2O + Digalactosylceramide => Cerebroside + alpha-D-Galactose  (cytosol)
   Genes: NC_004307_2_1398

40. Digalactosyl-diacylglycerol galactohydrolase (rxn15468_c0), EC 3.2.1.22
   H2O + 2,3-Di-O-acyl-1-O-(6-O-alpha-D-galactosyl-beta-D-galactosyl)-D- glycerol => beta D-Galactose + MGDG  (cytosol)
   Genes: NC_004307_2_1398

41. Digalactosyl-diacylglycerol galactohydrolase (rxn15469_c0), EC 3.2.1.22
   H2O + 2,3-Di-O-acyl-1-O-(6-O-alpha-D-galactosyl-beta-D-galactosyl)-D- glycerol => MGDG + alpha-D-Galactose  (cytosol)
   Genes: NC_004307_2_1398

42. D-Galactosyl-N-acetyl-D-galactosaminyl-(N-acetylneuraminyl)-D- galactosyl-D-glucosylceramide galactohydrolase (rxn15483_c0), EC 3.2.1.23
   H2O + GM1 => beta D-Galactose + GM2  (cytosol)
   Genes: NC_004307_2_670 or NC_004307_2_864 or NC_004307_2_981

43. D-Galactosyl-N-acetyl-D-galactosaminyl-(N-acetylneuraminyl)-D- galactosyl-D-glucosylceramide galactohydrolase (rxn15484_c0), EC 3.2.1.23
   H2O + GM1 => GM2 + alpha-D-Galactose  (cytosol)
   Genes: NC_004307_2_670 or NC_004307_2_864 or NC_004307_2_981

44. Gal-beta1->3GalNAc-beta1->4Gal-beta1->4Glc-beta1->1'Cer galactohydrolase (rxn15513_c0), EC 3.2.1.23
   H2O + GA1 => beta D-Galactose + GA2  (cytosol)
   Genes: NC_004307_2_670 or NC_004307_2_864 or NC_004307_2_981

45. Gal-beta1->3GalNAc-beta1->4Gal-beta1->4Glc-beta1->1'Cer galactohydrolase (rxn15514_c0), EC 3.2.1.23
   H2O + GA1 => GA2 + alpha-D-Galactose  (cytosol)
   Genes: NC_004307_2_670 or NC_004307_2_864 or NC_004307_2_981

46. R05549 (rxn15541_c0), EC 3.2.1.22
   H2O + Manninotriose => Melibiose + alpha-D-Galactose  (cytosol)
   Genes: NC_004307_2_1398